One subsystem of AGORA 1.03 Paenibacillus graminis C4D1M, a genome-scale metabolic model of Paenibacillus graminis C4D1M: 10 reactions and 9 genes.

reaction | equation | compartment | EC | gene rule | PMID
Lysine biosynthesis AAA pathway 2/AcetylCoA to Lysine | N2-Acetyl-L-aminoadipyl-delta-phosphate + NADPH → N2-Acetyl-L-aminoadipate semialdehyde + NADP+ + phosphate | cytosol | - | g.1267.peg.951 | -
Dihydrodipicolinate reductase (NADPH), reversible | 2,3-Dihydrodipicolinate + H+ + NADPH ⇌ NADP+ + 2,3,4,5-Tetrahydrodipicolinate | cytosol | - | - | -
L,L-diaminopimelate aminotransferase | LL-2,6-Diaminoheptanedioate + 2-Oxoglutarate ⇌ L-glutamate(1-) + H2O + H+ + 2,3,4,5-Tetrahydrodipicolinate | cytosol | - | - | -
succinyldiaminopimelate transaminase | 2-Oxoglutarate + N-Succinyl-LL-2,6-diaminoheptanedioate ⇌ L-glutamate(1-) + N-Succinyl-2-L-amino-6-oxoheptanedioate | cytosol | 2.6.1.17 | g.1267.peg.1212 | -
tetrahydrodipicolinate succinylase | H2O + Succinyl-CoA + 2,3,4,5-Tetrahydrodipicolinate → CoA + N-Succinyl-2-L-amino-6-oxoheptanedioate | cytosol | 2.3.1.117 | (g.1267.peg.6878 or g.1267.peg.1831) or (g.1267.peg.6878 or g.1267.peg.1831) | -
L-2-Amino-6-oxopimelate conversion to 2,3,4,5-Tetrahydrodipicolinate (spontaneous) | L-2-Amino-6-oxopimelate → H2O + H+ + 2,3,4,5-Tetrahydrodipicolinate | cytosol | - | unknown gene | -
succinyl-diaminopimelate desuccinylase | H2O + N-Succinyl-LL-2,6-diaminoheptanedioate → LL-2,6-Diaminoheptanedioate + Succinate | cytosol | 3.5.1.18 | g.1267.peg.6133 | -
diaminopimelate epimerase | LL-2,6-Diaminoheptanedioate ⇌ meso-2,6-Diaminoheptanedioate | cytosol | 5.1.1.7 | g.1267.peg.3430 | -
diaminopimelate decarboxylase | meso-2,6-Diaminoheptanedioate + H+ → CO2 + L-lysinium(1+) | cytosol | 4.1.1.20 | g.1267.peg.3387 or g.1267.peg.5058 | -
lysine decarboxylase | H+ + L-lysinium(1+) → 1,5-Diaminopentane + CO2 | cytosol | 4.1.1.18 | g.1267.peg.1247 | -

Subsystem: Lysine metabolism